One subsystem of Path2Models BMID000000142678, a genome-scale metabolic model of Desulfovibrio hydrothermalis AM13 = DSM 14728: 8 reactions and 10 genes.
The model assigns no subsystems; reactions are grouped by the KEGG pathway of their KEGG reaction, so a group may be only a fragment of its pathway. Arrows are two-way because the pipeline did not curate directions.

1. R07765, EC 1.3.1.93
   H(+) + NADH(2-) + (2E)-Octadecenoyl-[acp] <=> Octadecanoyl-[acyl-carrier protein] + NAD(+)  (intracellular)
   Genes: DESAM_22228

2. R07764, EC 4.2.1.134
   H2O + (2E)-Octadecenoyl-[acp] <=> 3-Hydroxyoctadecanoyl-[acp]  (intracellular)
   Genes: DESAM_10060

3. R07763, EC 1.1.1.100
   H(+) + 3-Oxostearoyl-[acp] + NADPH <=> 3-Hydroxyoctadecanoyl-[acp] + NADP(+)  (intracellular)
   Genes: DESAM_20242 or DESAM_21156

4. R07759, EC 1.1.1.-, 1.1.1.211, 1.1.1.330
   H(+) + 3-oxooctadecanoyl-CoA(4-) + NADPH <=> 3-hydroxyoctadecanoyl-CoA(4-) + NADP(+)  (intracellular)
   Genes: DESAM_20242 or DESAM_21156

5. R07762, EC 2.3.1.179, 2.3.1.199, 2.3.1.41
   CO(2) + 3-Oxostearoyl-[acp] + holo-[acyl-carrier protein] <=> carboxyacetyl-[acyl-carrier protein] + palmitoyl-[acyl-carrier protein]  (intracellular)
   Genes: DESAM_20244 or DESAM_21153 or DESAM_21155

6. Oleoyl-CoA hydrolase, EC 3.1.2.-, 3.1.2.2, 3.1.2.20
   H2O + oleoyl-CoA(4-) <=> H(+) + CoA + oleate  (intracellular)
   Genes: DESAM_22731

7. Stearoyl-CoA hydrolase, EC 3.1.2.2, 3.1.2.20
   H2O + stearoyl-CoA(4-) <=> H(+) + CoA + stearate  (intracellular)
   Genes: DESAM_22731

8. Palmitoyl-CoA hydrolase, EC 3.1.2.2, 3.1.2.22
   H2O + palmitoyl-CoA <=> H(+) + palmitate + CoA  (intracellular)
   Genes: DESAM_22731 or DESAM_20155 or DESAM_22144

Genes: DESAM_22228, DESAM_10060, DESAM_20244, DESAM_21153, DESAM_21155, DESAM_20242, DESAM_21156, DESAM_22731, DESAM_20155, DESAM_22144

Subsystem: Biosynthesis of unsaturated fatty acids